# Cardiolipin Biosynthesis CL(i-12:0/i-15:0/i-19:0/i-18:0) (SMP0052277, PW053185)

Organism: Homo sapiens
Category: Disease

## Description
Cardiolipin (CL) is an important component of the inner mitochondrial membrane where it constitutes about 20% of the total lipid composition. It is essential for the optimal function of numerous enzymes that are involved in mitochondrial energy metabolism. (Wikipedia) Cardiolipin biosynthesis occurs mainly in the mitochondria, but there also exists an alternative synthesis route for CDP-diacylglycerol that takes place in the endoplasmic reticulum. This second route may supplement this pathway. All membrane-localized enzymes are coloured dark green in the image. First, dihydroxyacetone phosphate (or glycerone phosphate) from glycolysis is used by the cytosolic enzyme glycerol-3-phosphate dehydrogenase [NAD(+)] to synthesize sn-glycerol 3-phosphate. Second, the mitochondrial outer membrane enzyme glycerol-3-phosphate acyltransferase esterifies an acyl-group to the sn-1 position of sn-glycerol 3-phosphate to form 1-acyl-sn-glycerol 3-phosphate (lysophosphatidic acid or LPA). Third, the enzyme 1-acyl-sn-glycerol-3-phosphate acyltransferase converts LPA into phosphatidic acid (PA or 1,2-diacyl-sn-glycerol 3-phosphate) by esterifying an acyl-group to the sn-2 position of the glycerol backbone. PA is then transferred to the inner mitochondrial membrane to continue cardiolipin synthesis. Fourth, magnesium-dependent phosphatidate cytidylyltransferase catalyzes the conversion of PA into CDP-diacylglycerol. Fifth, CDP-diacylglycerol--glycerol-3-phosphate 3-phosphatidyltransferase synthesizes phosphatidylglycerophosphate (PGP). Sixth, phosphatidylglycerophosphatase and protein-tyrosine phosphatase dephosphorylates PGP to form phosphatidylglycerol (PG). Last, cardiolipin synthase catalyzes the synthesis of cardiolipin by transferring a phosphatidyl group from a second CDP-diacylglycerol to PG. It requires a divalent metal cation cofactor. Newly synthesized cardiolipins undergo remodeling, a process carried out by the enzyme tafazzin. A mutated tafazzin gene disrupts this post-synthetic remodeling and causes Barth syndrome (BTHS), an X-linked human disease (PMID: 16973164). BTHS patients seem to lack acyl specificity and consequently, many potential cardiolipin species can exist (PMID: 16226238).

## Reactions
1. NADH + Dihydroxyacetone phosphate + Hydrogen Ion => NAD + Glycerol 3-phosphate; catalysed by Glycerol-3-phosphate dehydrogenase [NAD(+)], cytoplasmic (GPD1)
2. Isododecanoyl-CoA + Glycerol 3-phosphate => Coenzyme A + LPA(i-12:0/0:0); catalysed by Glycerol-3-phosphate acyltransferase 1, mitochondrial (GPAM)
3. LPA(i-12:0/0:0) + Isopentadecanoyl-CoA => Coenzyme A + PA(i-12:0/i-15:0); catalysed by 1-acyl-sn-glycerol-3-phosphate acyltransferase epsilon (AGPAT5)
4. Cytidine triphosphate + PA(i-12:0/i-15:0) => Pyrophosphate + CDP-DG(i-12:0/i-15:0); catalysed by Phosphatidate cytidylyltransferase 2 (CDS2); EC 2.7.7.41
5. Glycerol 3-phosphate + CDP-DG(i-12:0/i-15:0) => PGP(i-12:0/i-15:0) + Cytidine monophosphate; catalysed by CDP-diacylglycerol--glycerol-3-phosphate 3-phosphatidyltransferase, mitochondrial (PGS1); EC 2.7.8.5
6. PGP(i-12:0/i-15:0) + Water => PG(i-12:0/i-15:0) + Phosphate; catalysed by Phosphatidylglycerophosphatase and protein-tyrosine phosphatase 1 (PTPMT1)
7. CDP-DG(i-19:0/i-18:0) + PG(i-12:0/i-15:0) => Cytidine monophosphate + CL(i-12:0/i-15:0/i-19:0/i-18:0); catalysed by Cardiolipin synthase (CRLS1)

## Linked pathways
Glycolysis via Dihydroxyacetone phosphate

## Proteins
Phosphatidate cytidylyltransferase 2 (CDS2, O95674); Cardiolipin synthase (CRLS1, Q9UJA2); CDP-diacylglycerol--glycerol-3-phosphate 3-phosphatidyltransferase, mitochondrial (PGS1, Q32NB8); Glycerol-3-phosphate acyltransferase 1, mitochondrial (GPAM, Q9HCL2); Glycerol-3-phosphate dehydrogenase [NAD(+)], cytoplasmic (GPD1, P21695); Phosphatidylglycerophosphatase and protein-tyrosine phosphatase 1 (PTPMT1, Q8WUK0); 1-acyl-sn-glycerol-3-phosphate acyltransferase epsilon (AGPAT5, Q9NUQ2)

## Metabolites
CDP-DG(i-12:0/i-15:0); CDP-DG(i-19:0/i-18:0); CL(i-12:0/i-15:0/i-19:0/i-18:0); Coenzyme A; Cytidine monophosphate; Cytidine triphosphate; Dihydroxyacetone phosphate; Glycerol 3-phosphate; Hydrogen Ion; Isododecanoyl-CoA; Isopentadecanoyl-CoA; LPA(i-12:0/0:0); NAD; NADH; PA(i-12:0/i-15:0); PG(i-12:0/i-15:0); PGP(i-12:0/i-15:0); Phosphate; Pyrophosphate; Water

## References
PMID 16678169, PMID 21173190, PMID 22409430, PMID 18238778, PMID 16460752, PMID 24549054, PMID 7772607, PMID 14702039, PMID 17974005